SRR9206497.asm1 (Gibbons-Lab/2021_microbiome_course_data): Nucleotides and nucleic acids
Organism: an organism or community that the file does not name
4 reactions and 3 genes.
The model file names no subsystems; reactions are grouped by the subsystem or pathway that their identifiers have in BiGG, VMH, KEGG or MetaCyc, so a group may be only a fragment of its pathway.

1. 3  nucleotidase  guanosine 3  phosphate (3NUCLE4), EC 3.1.3.6
   Guanosine 3 phosphate + H2O <=> Guanosine + Phosphate  (cytosol)
   Genes: k141_84_3

2. Deoxycytidine kinase (ADADir), EC 2.7.1.145, 2.7.1.213, 2.7.1.74
   ATP + Deoxycytidine => ADP + DCMP + H+  (cytosol)
   Genes: k141_66_6

3. Phosphoribosylformylglycinamidine synthase (PRFGS_1), EC 6.3.5.3
   ATP + N2-Formyl-N1-(5-phospho-D-ribosyl)glycinamide + L-Glutamine + H2O => ADP + 2-(Formamido)-N1-(5-phospho-D-ribosyl)acetamidine + L-Glutamate + 2 H+ + Phosphate  (cytosol)
   Genes: k141_100_140

4. Uricase (URIC), EC 1.7.3.3
   2 H2O + O2 + Urate => Allantoin + CO2 + Hydrogen peroxide  (cytosol)

Genes: k141_84_3, k141_66_6, k141_100_140